One subsystem of bin_6 (msysbio/microbetag), a genome-scale metabolic model of an organism or community that the file does not name: 81 reactions and 73 genes.
The model file names no subsystems; reactions are grouped by the subsystem or pathway that their identifiers have in BiGG, VMH, KEGG or MetaCyc, so a group may be only a fragment of its pathway.

1. GTP diphosphohydrolase (diphosphate-forming), EC 3.6.1.19, 3.6.1.8
   GTP + H2O => GMP + PPi + 2 H+  (cytosol)
   Genes: bin_6.peg.361

2. Guanosine 5'-monophosphate phosphohydrolase, EC 3.1.3.5
   H2O + GMP => Phosphate + Guanosine  (cytosol)
   Genes: bin_6.peg.3979 or bin_6.peg.155 or bin_6.peg.1305 or bin_6.peg.17

3. guanosine:phosphate alpha-D-ribosyltransferase, EC 2.4.2.1, 2.4.2.15
   Guanosine + Phosphate <=> Guanine + Ribose 1-phosphate  (cytosol)
   Genes: bin_6.peg.2877

4. GMP:diphosphate 5-phospho-alpha-D-ribosyltransferase, EC 2.4.2.22, 2.4.2.7, 2.4.2.8
   PRPP + Guanine => PPi + H+ + GMP  (cytosol)
   Genes: bin_6.peg.645 or bin_6.peg.840

5. ATP:GMP phosphotransferase, EC 2.7.4.8
   ATP + H+ + GMP <=> ADP + GDP  (cytosol)
   Genes: bin_6.peg.3908

6. Deoxyguanosine:orthophosphate ribosyltransferase, EC 2.4.2.1, 2.4.2.4
   Deoxyguanosine + Phosphate <=> Guanine + deoxyribose-1-phosphate  (cytosol)
   Genes: bin_6.peg.2877

7. Guanine aminohydrolase, EC 3.5.4.3
   H2O + H+ + Guanine => XAN + NH3  (cytosol)
   Genes: bin_6.peg.1259 or bin_6.peg.2613

8. hypoxanthine:NAD+ oxidoreductase, EC 1.17.1.4
   H2O + NAD + HYXN <=> NADH + H+ + XAN  (cytosol)
   Genes: bin_6.peg.1266 or bin_6.peg.2094 or bin_6.peg.1268 or bin_6.peg.1268

9. xanthine:NAD+ oxidoreductase, EC 1.1.1.204, 1.17.1.4
   H2O + NAD + XAN => Urate + NADH + H+  (cytosol)
   Genes: (bin_6.peg.1266 and bin_6.peg.1268 and bin_6.peg.1268) or bin_6.peg.2094

10. XMP:pyrophosphate phosphoribosyltransferase, EC 2.4.2.22, 2.4.2.8
   PRPP + XAN => PPi + H+ + XMP  (cytosol)
   Genes: bin_6.peg.645

11. IMP:NAD+ oxidoreductase, EC 1.1.1.205
   H2O + NAD + IMP <=> NADH + H+ + XMP  (cytosol)
   Genes: bin_6.peg.3969

12. Xanthosine-5'-phosphate:L-glutamine amido-ligase (AMP-forming), EC 6.3.5.2
   H2O + ATP + L-Glutamine + XMP => PPi + AMP + L-Glutamate + 3 H+ + GMP  (cytosol)
   Genes: bin_6.peg.3956 or bin_6.peg.3956

13. Xanthosine 5'-phosphate phosphohydrolase, EC 3.1.3.5
   H2O + XMP => Xanthosine + Phosphate  (cytosol)
   Genes: bin_6.peg.3979 or bin_6.peg.155 or bin_6.peg.1305 or bin_6.peg.17

14. Xanthosine ribohydrolase, EC 3.2.2.1, 3.2.2.8
   H2O + Xanthosine <=> D-Ribose + XAN  (cytosol)
   Genes: bin_6.peg.1021 or bin_6.peg.3733 or bin_6.peg.2477 or bin_6.peg.4932

15. Inosine ribohydrolase, EC 3.2.2.1, 3.2.2.2, 3.2.2.8
   H2O + Inosine <=> D-Ribose + HYXN  (cytosol)
   Genes: bin_6.peg.1021 or bin_6.peg.3733 or bin_6.peg.2477 or bin_6.peg.4932 or bin_6.peg.3608

16. Adenosine ribohydrolase, EC 3.2.2.1, 3.2.2.7, 3.2.2.8
   H2O + Adenosine <=> D-Ribose + Adenine  (cytosol)
   Genes: bin_6.peg.3608

17. Guanosine ribohydrolase, EC 3.2.2.1, 3.2.2.8
   H2O + Guanosine <=> D-Ribose + Guanine  (cytosol)
   Genes: bin_6.peg.1021 or bin_6.peg.3733 or bin_6.peg.2477 or bin_6.peg.4932

18. Deoxyadenosine:orthophosphate ribosyltransferase, EC 2.4.2.1
   Phosphate + Deoxyadenosine <=> Adenine + deoxyribose-1-phosphate  (cytosol)
   Genes: bin_6.peg.2877

19. Adenine aminohydrolase, EC 3.5.4.2
   H2O + H+ + Adenine => NH3 + HYXN  (cytosol)
   Genes: bin_6.peg.1256 or bin_6.peg.2614 or bin_6.peg.4928

20. inosine:phosphate alpha-D-ribosyltransferase, EC 2.4.2.1, 2.4.2.15
   Inosine + Phosphate <=> HYXN + Ribose 1-phosphate  (cytosol)
   Genes: bin_6.peg.2877

21. Deoxyinosine:orthophosphate ribosyltransferase, EC 2.4.2.1, 2.4.2.4
   Phosphate + Deoxyinosine <=> HYXN + deoxyribose-1-phosphate  (cytosol)
   Genes: bin_6.peg.2877

22. IMP:diphosphate phospho-D-ribosyltransferase, EC 2.4.2.8
   PRPP + HYXN => PPi + H+ + IMP  (cytosol)
   Genes: bin_6.peg.840

23. IMP 1,2-hydrolase (decyclizing), EC 2.1.2.3, 3.5.4.10
   IMP + H2O <=> FAICAR  (cytosol)
   Genes: bin_6.peg.2889

24. 10-Formyltetrahydrofolate:5'-phosphoribosyl-5-amino-4-imidazolecarboxamide formyltransferase, EC 2.1.2.3
   10-Formyltetrahydrofolate + AICAR <=> Tetrahydrofolate + FAICAR  (cytosol)
   Genes: bin_6.peg.2889

25. 10-Formyltetrahydrofolate:5'-phosphoribosylglycinamide formyltransferase, EC 2.1.2.2
   10-Formyltetrahydrofolate + GAR <=> N-Formyl-GAR + H+ + Tetrahydrofolate  (cytosol)
   Genes: bin_6.peg.149

26. 5'-Phosphoribosylformylglycinamide:L-glutamine amido-ligase (ADP-forming), EC 6.3.5.3
   H2O + ATP + L-Glutamine + N-Formyl-GAR => 5'-Phosphoribosylformylglycinamidine + ADP + Phosphate + L-Glutamate + H+  (cytosol)
   Genes: bin_6.peg.667 and bin_6.peg.661 and bin_6.peg.659

27. 2-(Formamido)-N1-(5-phosphoribosyl)acetamidine cyclo-ligase (ADP-forming), EC 6.3.3.1
   ATP + 5'-Phosphoribosylformylglycinamidine => ADP + Phosphate + H+ + AIR  (cytosol)
   Genes: bin_6.peg.151

28. 5-amino-1-(5-phospho-D-ribosyl)imidazole:carbon-dioxide ligase (ADP-forming), EC 6.3.4.18
   H2CO3 + AIR + ATP => 5-phosphoribosyl-5-carboxyaminoimidazole + ADP + Phosphate + H+  (cytosol)
   Genes: bin_6.peg.1805

29. 5-carboxyamino-1-(5-phospho-D-ribosyl)imidazole carboxymutase, EC 5.4.99.18
   5-phosphoribosyl-5-carboxyaminoimidazole <=> 5'-Phosphoribosyl-4-carboxy-5-aminoimidazole  (cytosol)
   Genes: bin_6.peg.1806

30. 1-(5-Phosphoribosyl)-5-amino-4-carboxyimidazole:L-aspartate ligase (ADP-forming), EC 6.3.2.6
   5'-Phosphoribosyl-4-carboxy-5-aminoimidazole + ATP + L-Aspartate => ADP + Phosphate + H+ + SAICAR  (cytosol)
   Genes: bin_6.peg.658

31. 1-(5'-Phosphoribosyl)-5-amino-4-(N-succinocarboxamide)-imidazole AMP-lyase, EC 4.3.2.2
   SAICAR <=> AICAR + H+ + Fumarate  (cytosol)
   Genes: bin_6.peg.654

32. N6-(1,2-dicarboxyethyl)AMP AMP-lyase (fumarate-forming), EC 4.3.2.2
   Adenylosuccinate <=> AMP + Fumarate  (cytosol)
   Genes: bin_6.peg.654 or bin_6.peg.654

33. 1-(5'-Phosphoribosyl)-5-amino-4-imidazolecarboxamide:pyrophosphate phosphoribosyltransferase, EC 2.4.2.7
   PPi + H+ + AICAR <=> 5-Amino-4-imidazolecarboxyamide + PRPP  (cytosol)
   Genes: bin_6.peg.1214

34. AMP:diphosphate phospho-D-ribosyltransferase, EC 2.4.2.7, 2.4.2.8
   PRPP + Adenine => PPi + AMP + H+  (cytosol)
   Genes: bin_6.peg.1214

35. 5-phosphoribosylamine:diphosphate phospho-alpha-D-ribosyltransferase (glutamate-amidating), EC 2.4.2.14
   H2O + L-Glutamine + PRPP => PPi + L-Glutamate + H+ + 5-Phosphoribosylamine  (cytosol)
   Genes: bin_6.peg.3945

36. 5-Phospho-D-ribosylamine:glycine ligase (ADP-forming), EC 6.3.4.13
   5-Phosphoribosylamine + ATP + Glycine => GAR + ADP + Phosphate + H+  (cytosol)
   Genes: bin_6.peg.4319

37. IMP:L-aspartate ligase (GDP-forming), EC 6.3.4.4
   GTP + L-Aspartate + IMP => Adenylosuccinate + Phosphate + GDP + 2 H+  (cytosol)
   Genes: bin_6.peg.1935

38. Inosine 5'-monophosphate phosphohydrolase, EC 3.1.3.5, 3.1.3.99
   H2O + IMP => Phosphate + Inosine  (cytosol)
   Genes: bin_6.peg.17 or bin_6.peg.1305 or bin_6.peg.3979 or bin_6.peg.155

39. Adenosine:phosphate alpha-D-ribosyltransferase, EC 2.4.2.1
   Phosphate + Adenosine <=> Adenine + Ribose 1-phosphate  (cytosol)
   Genes: bin_6.peg.2877

40. AMP phosphoribohydrolase, EC 3.2.2.4
   H2O + AMP <=> ribose-5-phosphate + Adenine  (cytosol)
   Genes: bin_6.peg.162

41. Xanthosine:orthophosphate ribosyltransferase, EC 2.4.2.-, 2.4.2.1
   Phosphate + Xanthosine <=> XAN + Ribose 1-phosphate  (cytosol)
   Genes: bin_6.peg.2877

42. ATP:GDP phosphotransferase, EC 2.7.4.6
   GDP + ATP <=> ADP + GTP  (cytosol)
   Genes: bin_6.peg.3891

43. ATP:IDP phosphotransferase, EC 2.7.4.6
   IDP + ATP <=> ITP + ADP  (cytosol)
   Genes: bin_6.peg.3891

44. Inosine 5'-triphosphate pyrophosphohydrolase, EC 3.6.1.-, 3.6.1.19, 3.6.1.8
   H2O + ITP => PPi + 2 H+ + IMP  (cytosol)
   Genes: bin_6.peg.2618

45. 2'-Deoxyadenosine 5'-diphosphate:oxidized-thioredoxin 2'-oxidoreductase, EC 1.17.4.1
   trdrd + ADP => dADP + trdox + H2O  (cytosol)
   Genes: bin_6.peg.1893 or bin_6.peg.1892

46. ATP:dAMP phosphotransferase, EC 2.7.4.11, 2.7.4.3
   dAMP + ATP + H+ <=> ADP + dADP  (cytosol)
   Genes: bin_6.peg.320

47. dATP:pyruvate 2-O-phosphotransferase, EC 2.7.1.40
   Pyruvate + dATP <=> Phosphoenolpyruvate + H+ + dADP  (cytosol)
   Genes: bin_6.peg.1773

48. dGTP:pyruvate 2-O-phosphotransferase, EC 2.7.1.40
   dGTP + Pyruvate <=> dGDP + Phosphoenolpyruvate + H+  (cytosol)
   Genes: bin_6.peg.1773

49. ATP:dGDP phosphotransferase, EC 2.7.4.6
   ATP + dGDP <=> ADP + dGTP  (cytosol)
   Genes: bin_6.peg.3891

50. 2'-Deoxyguanosine 5'-triphosphate diphosphohydrolase, EC 3.6.1.-, 3.6.1.19
   H2O + dGTP => dGMP + PPi + 2 H+  (cytosol)
   Genes: bin_6.peg.361

51. ATP:(d)GMP phosphotransferase, EC 2.7.4.12, 2.7.4.8
   ATP + H+ + dGMP <=> ADP + dGDP  (cytosol)
   Genes: bin_6.peg.3908

52. 2'-Deoxyguanosine 5'-monophosphate phosphohydrolase, EC 3.1.3.5
   H2O + dGMP => Phosphate + Deoxyguanosine  (cytosol)
   Genes: bin_6.peg.3979 or bin_6.peg.155 or bin_6.peg.1305 or bin_6.peg.17

53. ATP:dADP phosphotransferase, EC 2.7.4.6
   ATP + dADP <=> ADP + dATP  (cytosol)
   Genes: bin_6.peg.3891

54. ATP diphosphohydrolase (diphosphate-forming), EC 3.6.1.8
   H2O + ATP => PPi + AMP + 2 H+  (cytosol)
   Genes: bin_6.peg.361

55. (S)-ureidoglycolate urea-lyase (glyoxylate-forming), EC 4.3.2.3
   Ureidoglycolate <=> Glyoxalate + Urea  (cytosol)
   Genes: bin_6.peg.1289

56. Urea amidohydrolase, EC 3.5.1.5
   H2O + 2 H+ + Urea => CO2 + 2 NH3  (cytosol)
   Genes: (bin_6.peg.1002 and bin_6.peg.997 and bin_6.peg.996) or (bin_6.peg.1009 and bin_6.peg.995 and bin_6.peg.1007 and bin_6.peg.1006)

57. XTP pyrophosphohydrolase, EC 3.6.1.-, 3.6.1.19, 3.6.1.66
   XTP + H2O => XMP + PPi + 2 H+  (cytosol)
   Genes: bin_6.peg.2618

58. 2'-Deoxyguanosine 5'-diphosphate:oxidized-thioredoxin 2'-oxidoreductase, EC 1.17.4.1
   GDP + trdrd => H2O + dGDP + trdox  (cytosol)
   Genes: bin_6.peg.1893 or bin_6.peg.1892 or bin_6.peg.3190 or bin_6.peg.3191

59. 2',3'-Cyclic AMP 3'-nucleotidohydrolase, EC 3.1.4.16
   2',3'-Cyclic AMP + H2O => 3'-AMP + H+  (cytosol)
   Genes: bin_6.peg.1066

60. guanosine-3',5'-bis(diphosphate) 3'-diphosphohydrolase, EC 3.1.7.2
   Guanosine 3',5'-bis(diphosphate) + H2O => PPi + GDP  (cytosol)
   Genes: bin_6.peg.3804 or bin_6.peg.3803

61. ADPribose ribophosphohydrolase, EC 3.6.1.-, 3.6.1.13, 3.6.1.21
   ADPribose + H2O => AMP + 2 H+ + ribose-5-phosphate  (cytosol)
   Genes: bin_6.peg.1452

62. Adenosine 5'-monophosphate phosphohydrolase, EC 3.1.3.5
   H2O + AMP => Phosphate + Adenosine  (cytosol)
   Genes: bin_6.peg.1305 or bin_6.peg.17

63. Adenosine aminohydrolase, EC 3.5.4.4
   H2O + H+ + Adenosine => NH3 + Inosine  (cytosol)
   Genes: bin_6.peg.3613

64. 2'-Deoxyadenosine 5'-monophosphate phosphohydrolase, EC 3.1.3.5
   H2O + dAMP => Phosphate + Deoxyadenosine  (cytosol)
   Genes: bin_6.peg.1305 or bin_6.peg.17 or bin_6.peg.3979 or bin_6.peg.155

65. Deoxyadenosine aminohydrolase, EC 3.5.4.4
   Deoxyadenosine + H2O + H+ => Deoxyinosine + NH3  (cytosol)
   Genes: bin_6.peg.3613

66. Carbamoyl-phosphate:oxamate carbamoyltransferase, EC 2.1.3.5
   Oxamate + Carbamoylphosphate => Oxalurate + Phosphate  (cytosol)
   Genes: bin_6.peg.5003

67. 2',3'-Cyclic GMP 3'-nucleotidohydrolase, EC 3.1.4.16
   2',3'-Cyclic GMP + H2O => Gp + H+  (cytosol)
   Genes: bin_6.peg.1066

68. GTP:pyruvate 2-O-phosphotransferase, EC 2.7.1.40
   Pyruvate + GTP => GDP + Phosphoenolpyruvate + H+  (cytosol)
   Genes: bin_6.peg.1773

69. ATP diphosphate-lyase (cyclizing; 3',5'-cyclic-AMP-forming), EC 4.6.1.1
   ATP => PPi + H+ + cAMP  (cytosol)
   Genes: bin_6.peg.1912 or bin_6.peg.2801 or bin_6.peg.4815

70. Adenosine 3',5'-phosphate 5'-nucleotidohydrolase, EC 3.1.4.17, 3.1.4.53
   cAMP + H2O <=> AMP + H+  (cytosol)
   Genes: bin_6.peg.3114 or bin_6.peg.878

71. ATP:AMP phosphotransferase, EC 2.7.4.3
   ATP + AMP + H+ <=> 2 ADP  (cytosol)
   Genes: bin_6.peg.320

72. ATP:sulfate adenylyltransferase, EC 2.7.7.4
   ATP + Sulfate => PPi + APS  (cytosol)
   Genes: bin_6.peg.5327 or bin_6.peg.5326

73. ATP:adenylylsulfate 3'-phosphotransferase, EC 2.7.1.25
   APS + ATP => ADP + 3-phosphoadenylylsulfate + H+  (cytosol)
   Genes: bin_6.peg.5327

74. GTP phosphohydrolase (vesicle-releasing), EC 3.6.1.15, 3.6.1.5, 3.6.5.1
   H2O + GTP => Phosphate + GDP + H+  (cytosol)
   Genes: bin_6.peg.4611

75. ATP:dIDP phosphotransferase, EC 2.7.4.6
   dIDP + ATP <=> ADP + dITP  (cytosol)
   Genes: bin_6.peg.3891

76. 2'-Deoxyinosine-5'-triphosphate pyrophosphohydrolase, EC 3.6.1.-, 3.6.1.19
   dITP + H2O => dIMP + PPi + 2 H+  (cytosol)
   Genes: bin_6.peg.2618

77. ATP:GTP 3'-diphosphotransferase, EC 2.7.6.5
   ATP + GTP => Guanosine 5'-triphosphate,3'-diphosphate + AMP + 2 H+  (cytosol)
   Genes: bin_6.peg.3804 or bin_6.peg.3803

78. 5-Hydroxyisourate amidohydrolase, EC 3.5.2.17
   H2O + 5-Hydroxyisourate => H+ + 5-Hydroxy-2-oxo-4-ureido-2,5-dihydro-1H-imidazole-5-carboxylate  (cytosol)
   Genes: bin_6.peg.1269

79. rxn04457
   5-Hydroxy-2-oxo-4-ureido-2,5-dihydro-1H-imidazole-5-carboxylate => CO2 + (R)-Allantoin  (cytosol)

80. 5-hydroxy-2-oxo-4-ureido-2,5-dihydro-1H-imidazole-5-carboxylate carboxy-lyase [(S)-allantoin-forming], EC 4.1.1.97
   H+ + 5-Hydroxy-2-oxo-4-ureido-2,5-dihydro-1H-imidazole-5-carboxylate => CO2 + (S)-(+)-allantoin  (cytosol)
   Genes: bin_6.peg.1271

81. (S)(+)-Allantoin amidohydrolase, EC 3.5.2.5
   (S)-(+)-allantoin + H2O => Allantoate + H+  (cytosol)
   Genes: bin_6.peg.2164 or bin_6.peg.4218

Genes: bin_6.peg.2877, bin_6.peg.361, bin_6.peg.1773, bin_6.peg.3891, bin_6.peg.1893, bin_6.peg.1892, bin_6.peg.1021, bin_6.peg.3733, bin_6.peg.2477, bin_6.peg.4932, bin_6.peg.3608, bin_6.peg.645, bin_6.peg.840, bin_6.peg.5327, bin_6.peg.1805, bin_6.peg.2164, bin_6.peg.4218, bin_6.peg.2889, bin_6.peg.3613, bin_6.peg.1002, bin_6.peg.997, bin_6.peg.996, bin_6.peg.1009, bin_6.peg.995, bin_6.peg.1007, bin_6.peg.1006, bin_6.peg.1935, bin_6.peg.1289, bin_6.peg.320, bin_6.peg.17, bin_6.peg.1305, bin_6.peg.3979, bin_6.peg.155, bin_6.peg.4319, bin_6.peg.2618, bin_6.peg.654, bin_6.peg.3190, bin_6.peg.3191, bin_6.peg.3969, bin_6.peg.1066, bin_6.peg.3114, bin_6.peg.878, bin_6.peg.1256, bin_6.peg.2614, bin_6.peg.4928, bin_6.peg.1214, bin_6.peg.1259, bin_6.peg.2613, bin_6.peg.162, bin_6.peg.149, bin_6.peg.3956, bin_6.peg.3804, bin_6.peg.3803, bin_6.peg.1452, bin_6.peg.1266, bin_6.peg.2094, bin_6.peg.1268, bin_6.peg.3945, bin_6.peg.3908, bin_6.peg.658, bin_6.peg.1806, bin_6.peg.5003, bin_6.peg.667, bin_6.peg.661, bin_6.peg.659, bin_6.peg.1912, bin_6.peg.2801, bin_6.peg.4815, bin_6.peg.1271, bin_6.peg.151, bin_6.peg.5326, bin_6.peg.4611, bin_6.peg.1269

Subsystem: Purine metabolism